Glycine, serine, alanine, and threonine metabolism in Lactobacillus acidophilus ATCC 4796
Subsystem of AGORA 1.03 Lactobacillus acidophilus ATCC 4796, a genome-scale metabolic model of Lactobacillus acidophilus ATCC 4796. It holds 10 reactions and 9 genes.

- L-2-amino-3-oxobutanoic acid + H+ → ammonioacetone + CO2 in the cytosol. L-2-amino-3-oxobutanoate decarboxylation (spontaneous) (EC 1.1.1.381), no gene assigned.
- L-aspartate(1-) + ATP → 4-Phospho-L-aspartate + ADP in the cytosol. aspartate kinase, irreversible, encoded by 525306.3.peg.523 or 525306.3.peg.913.
- L-Aspartate 4-semialdehyde + NADP+ + phosphate ⇌ 4-Phospho-L-aspartate + H+ + NADPH in the cytosol. aspartate-semialdehyde dehydrogenase (EC 1.2.1.11), encoded by 525306.3.peg.530 and 525306.3.peg.531.
- L-serine + 5,6,7,8-Tetrahydrofolate ⇌ Glycine + H2O + 5,10-Methylenetetrahydrofolate in the cytosol. Glycine Hydroxymethyltransferase, Reversible (EC 2.1.2.1), encoded by 525306.3.peg.1348.
- H+ + 3-hydroxypyruvate + NADH ⇌ D-glycerate + NAD+ in the cytosol. glycerate dehydrogenase, encoded by 525306.3.peg.612.
- H+ + 3-hydroxypyruvate + NADPH ⇌ D-glycerate + NADP+ in the cytosol. Glycerate dehydrogenase (NADP), encoded by 525306.3.peg.612.
- L-homoserine + NAD+ ⇌ L-Aspartate 4-semialdehyde + H+ + NADH in the cytosol. homoserine dehydrogenase (NADH), encoded by 525306.3.peg.911.
- L-homoserine + NADP+ ⇌ L-Aspartate 4-semialdehyde + H+ + NADPH in the cytosol. homoserine dehydrogenase (NADPH) (EC 1.1.1.3), encoded by 525306.3.peg.911.
- ATP + L-homoserine → ADP + H+ + O-phosphonato-L-homoserine(2-) in the cytosol. homoserine kinase (EC 2.7.1.39), encoded by 525306.3.peg.910.
- H2O + O-phosphonato-L-homoserine(2-) → phosphate + L-threonine in the cytosol. Threonine Synthase (EC 4.2.3.1), encoded by 525306.3.peg.912.

Genes: 525306.3.peg.530, 525306.3.peg.531, 525306.3.peg.523, 525306.3.peg.913, 525306.3.peg.1348, 525306.3.peg.612, 525306.3.peg.911, 525306.3.peg.910, 525306.3.peg.912